iHsaEC21_clean (MSBIDynamics/HMPV-Host-VBOF): Ubiquinone and other terpenoid-quinone biosynthesis
Organism: an organism or community that the file does not name
11 reactions and 6 genes.
The model file names no subsystems; reactions are grouped by the subsystem or pathway that their identifiers have in BiGG, VMH, KEGG or MetaCyc, so a group may be only a fragment of its pathway.

reaction | equation | compartment | EC | gene rule | PMID
2-OCTAPRENYL-6-OHPHENOL-METHY-RXN | 3-(all-trans-octaprenyl)benzene-1,2-diol + S-Adenosyl-L-methionine ⇌ S-adenosyl-L-homocysteine + 2-methoxy-6-(all-trans-octaprenyl)phenol + H+ | CCO-CYTOSOL | 2.1.1.222 | COQ3 [HS05632] | -
RXN-20172 | 3-all trans-hexaprenyl-4,5-dihydroxybenzoate + S-Adenosyl-L-methionine ⇌ S-adenosyl-L-homocysteine + 3-all trans-hexaprenyl-4-hydroxy-5-methoxybenzoate + H+ | CCO-CYTOSOL | 2.1.1.114 | COQ3 [HS05632] | -
RXN-11757 | a 3,4-dihydroxy-5-all-trans-polyprenylbenzoate + S-Adenosyl-L-methionine ⇌ S-adenosyl-L-homocysteine + a 3-methoxy-4-hydroxy-5-all-trans-polyprenylbenzoate + H+ | CCO-CYTOSOL | 2.1.1.114 | COQ3 [HS05632] | -
RXN-12160 | a 3-(all-trans-polyprenyl)benzene-1,2-diol + S-Adenosyl-L-methionine ⇌ S-adenosyl-L-homocysteine + a 2-methoxy-6-(all-trans-polyprenyl)phenol + H+ | CCO-CYTOSOL | 2.1.1.222 | COQ3 [HS05632] | -
2.5.1.39-RXN | all-trans-nonaprenyl diphosphate + 4-hydroxybenzoate ⇌ 3-nonaprenyl-4-hydroxybenzoate + Diphosphate | CCO-CYTOSOL | 2.5.1.39 | COQ2 [HS10617] | -
RXN-9003 | all-trans-hexaprenyl diphosphate + 4-hydroxybenzoate ⇌ 3-hexaprenyl-4-hydroxybenzoate + Diphosphate | CCO-CYTOSOL | 2.5.1.39 | COQ2 [HS10617] | -
4OHBENZOATE-OCTAPRENYLTRANSFER-RXN | all-trans-octaprenyl diphosphate + 4-hydroxybenzoate ⇌ 3-octaprenyl-4-hydroxybenzoate + Diphosphate | CCO-CYTOSOL | 2.5.1.39 | COQ2 [HS10617] | -
RXN-11368 | an isoprenoid diphosphate + 4-hydroxybenzoate ⇌ a 4-hydroxy-3-polyprenylbenzoate + Diphosphate | CCO-CYTOSOL | 2.5.1.39 | COQ2 [HS10617] | -
TYROSINE-AMINOTRANSFERASE-RXN | L-tyrosine + 2-Oxoglutarate ⇌ 3-(4-hydroxyphenyl)pyruvate + glutamate | CCO-CYTOSOL | 2.6.1.27, 2.6.1.5, 2.6.1.57 | TAT [HS06761] | -
RXN-10683 | CO2 + phylloquinol + oxygen + a [protein]-alpha-L-glutamate ⇌ a [protein] 4-carboxy-L-glutamate + H2O + vitamin K 2,3-epoxide + H+ | CCO-CYTOSOL | 4.1.1.90 | GGCX [HS03897] | -
1.1.4.1-RXN | a protein with reduced L-cysteine residues + vitamin K 2,3-epoxide ⇌ a protein with a disulfide bond + H2O + phylloquinone | CCO-CYTOSOL | 1.17.4.4 | VKORC1L1 [G66_30969] or VKORC1 [HS15548] | -